D-Alanine metabolism in Streptococcus agalactiae
Subsystem of 1311.625 (emmamglass/ProbioticsAndWomensHealth), a genome-scale metabolic model of Streptococcus agalactiae. It holds 3 reactions and 5 genes.
The model file names no subsystems; reactions are grouped by the subsystem or pathway that their identifiers have in BiGG, VMH, KEGG or MetaCyc, so a group may be only a fragment of its pathway.
Identifiers like clw:CLAC_02295 are KEGG genes, often of other species, which seem to stand in for this genome's matching genes.

reaction | equation | compartment | EC | gene rule | PMID
ALAR | L-Alanine <=> D-Alanine | cytosol | 5.1.1.1 | clw:CLAC_02295 or sagt:GBSCOH1_1535 | -
D-Alanine:poly(ribitol phosphate) ligase (AMP-forming) | D-Alanine + (Ribitol phosphate)n + ATP <=> O-D-Alanyl-poly(ribitol phosphate) + PPi + AMP + H+ | cytosol | 6.1.1.13 | sag:SAG1788 or sag:SAG1790 | -
ALAALAr | ATP + 2 D-Alanine => Ala-Ala + ADP + Phosphate + H+ | cytosol | 6.3.2.4 | sag:SAG0767 | -

Genes: sag:SAG1788, sag:SAG1790, sag:SAG0767, clw:CLAC_02295, sagt:GBSCOH1_1535